Cysteine and methionine metabolism in Mesorhizobium ciceri bv. biserrulae (strain HAMBI 2942 / LMG 23838 / WSM1271)
Subsystem of Path2Models BMID000000140976, a genome-scale metabolic model of Mesorhizobium ciceri bv. biserrulae (strain HAMBI 2942 / LMG 23838 / WSM1271). It holds 38 reactions and 50 genes.
The model assigns no subsystems; reactions are grouped by the KEGG pathway of their KEGG reaction, so a group may be only a fragment of its pathway. Arrows are two-way because the pipeline did not curate directions.

1. L-serine hydro-lyase (adding homocysteine; L-cystathionine-forming) (MNXR1363_i), EC 4.2.1.22
   H2O + L-cystathionine dizwitterion <=> homocysteine zwitterion + L-serine  (intracellular)
   Genes: Mesci_0841 or MetaCyc_GHQ5_750_MONOMER or MetaCyc_GHQ5_779_MONOMER

2. O4-succinyl-L-homoserine:hydrogen sulfide S-(3-amino-3-carboxypropyl)transferase (MNXR32404_i), EC 2.5.1.-, 2.5.1.48, 4.2.99.9
   O-succinyl-L-homoserinate(1-) + hydrogen sulfide <=> homocysteine zwitterion + succinate(2-)  (intracellular)
   Genes: Mesci_5982 or MetaCyc_GHQ5_6045_MONOMER

3. 5-Methyltetrahydrofolate:L-homocysteine S-methyltransferase (MNXR3495_i), EC 2.1.1.13, 2.1.1.14
   L-methionine zwitterion + (6S)-5,6,7,8-tetrahydrofolate <=> homocysteine zwitterion + 5-methyltetrahydrofolate(2-)  (intracellular)
   Genes: Mesci_2384 or Mesci_3363 or Mesci_3387 or MetaCyc_GHQ5_2415_MONOMER or MetaCyc_GHQ5_3401_MONOMER or MetaCyc_GHQ5_3409_MONOMER

4. L-cystathionine L-homocysteine-lyase (deaminating; pyruvate-forming) (MNXR1361_i), EC 4.4.1.8
   H2O + L-cystathionine dizwitterion <=> homocysteine zwitterion + NH4(+) + pyruvate  (intracellular)
   Genes: Mesci_4660 or MetaCyc_GHQ5_4717_MONOMER

5. S-Adenosyl-L-homocysteine hydrolase (MNXR578_i), EC 3.3.1.1
   S-adenosyl-L-homocysteine + H2O <=> homocysteine zwitterion + adenosine  (intracellular)
   Genes: Mesci_0463 or MetaCyc_GHQ5_466_MONOMER

6. O-acetyl-L-homoserine:hydrogen sulfide S-(3-amino-3-carboxypropyl)transferase (MNXR30666_i), EC 2.5.1.49, 4.2.99.10, 4.2.99.8
   O-acetyl-L-homoserine zwitterion + hydrogen sulfide <=> homocysteine zwitterion + acetate  (intracellular)
   Genes: Mesci_4427 or MetaCyc_GHQ5_2415_MONOMER

7. O3-acetyl-L-serine:hydrogen-sulfide 2-amino-2-carboxyethyltransferase (MNXR30965_i), EC 2.5.1.47, 2.5.1.49, 2.5.1.65, 4.2.99.8
   acetate + L-cysteine zwitterion <=> O-acetyl-L-serine zwitterion + hydrogen sulfide  (intracellular)
   Genes: Mesci_0745 or Mesci_0773 or Mesci_3672 or MetaCyc_GHQ5_750_MONOMER or MetaCyc_GHQ5_779_MONOMER or MetaCyc_GHQ5_4482_MONOMER

8. acetyl-CoA:L-serine O-acetyltransferase (MNXR4808_i), EC 2.3.1.30
   CoA + O-acetyl-L-serine zwitterion <=> acetyl-CoA(4-) + L-serine  (intracellular)
   Genes: Mesci_3533 or MetaCyc_GHQ5_3576_MONOMER

9. Acetyl-CoA:L-homoserine O-acetyltransferase (MNXR3046_i), EC 2.3.1.31
   CoA + O-acetyl-L-homoserine zwitterion <=> acetyl-CoA(4-) + L-homoserine zwitterion  (intracellular)
   Genes: Mesci_1536 or MetaCyc_GHQ5_1548_MONOMER

10. L-Homoserine:NAD+ oxidoreductase (MNXR3044_i), EC 1.1.1.3
   H(+) + NADH(2-) + L-aspartate 4-semialdehyde <=> L-homoserine zwitterion + NAD(+)  (intracellular)
   Genes: Mesci_4216

11. L-homoserine:NADP+ oxidoreductase (MNXR3045_i), EC 1.1.1.3
   H(+) + L-aspartate 4-semialdehyde + NADPH <=> L-homoserine zwitterion + NADP(+)  (intracellular)
   Genes: Mesci_4216 or MetaCyc_GHQ5_1473_MONOMER or MetaCyc_GHQ5_4267_MONOMER

12. L-Aspartate-4-semialdehyde:NADP+ oxidoreductase (phosphorylating) (MNXR832_i), EC 1.2.1.11
   H(+) + 4-phosphonato-L-aspartic acid(2-) + NADPH <=> L-aspartate 4-semialdehyde + NADP(+) + phosphate  (intracellular)
   Genes: Mesci_0935 or MetaCyc_GHQ5_942_MONOMER

13. L-Serine hydro-lyase (MNXR4815_i), EC 4.3.1.17
   2-aminoacrylic acid + H2O <=> L-serine  (intracellular)
   Genes: Mesci_4002

14. O3-Acetyl-L-serine acetate-lyase (adding hydrogen sulfide) (MNXR1354_i), EC 2.5.1.47, 2.5.1.48
   H(+) + S-sulfo-L-cysteine + acetate <=> trioxidosulfanidosulfate(1-) + O-acetyl-L-serine zwitterion  (intracellular)
   Genes: MetaCyc_GHQ5_750_MONOMER or MetaCyc_GHQ5_779_MONOMER or MetaCyc_GHQ5_4482_MONOMER

15. 3-Mercaptopyruvate:cyanide sulfurtransferase (MNXR5885_i), EC 2.8.1.2
   pyruvate + trioxidosulfanidosulfate(1-) <=> 3-mercaptopyruvate + HSO(3)(-)  (intracellular)
   Genes: Mesci_3674

16. L-cysteine:2-oxoglutarate aminotransferase (MNXR1357_i), EC 2.6.1.1
   2-oxoglutarate + L-cysteine zwitterion <=> 3-mercaptopyruvate + glutamate(1-)  (intracellular)
   Genes: Mesci_2249 or Mesci_6223

17. L-Cysteine:2-oxoglutarate aminotransferase (MNXR30967_i), EC 2.6.1.1, 2.6.1.3
   2-oxoglutarate + L-cysteine zwitterion <=> 3-mercaptopyruvate + L-glutamate  (intracellular)
   Genes: Mesci_2249 or Mesci_6223

18. R07396 (MNXR32571_i), EC 2.6.1.2, 2.6.1.42, 2.6.1.5, 2.6.1.57, 2.6.1.6, 2.6.1.73
   4-methylthio-2-oxobutanoate + L-glutamate <=> 2-oxoglutarate + L-methionine zwitterion  (intracellular)
   Genes: Mesci_3715

19. L-cysteate:2-oxoglutarate aminotransferase (MNXR31786_i), EC 2.6.1.1
   2-oxoglutarate + L-cysteate(1-) <=> 3-sulfonatopyruvate(2-) + L-glutamate  (intracellular)
   Genes: Mesci_2249 or Mesci_6223

20. 3-sulfino-L-alanine:2-oxoglutarate aminotransferase (MNXR54915_i), EC 2.6.1.-, 2.6.1.1
   2-oxoglutarate + 3-sulfino-L-alanine <=> 3-sulfinyl-pyruvate + L-glutamate  (intracellular)
   Genes: Mesci_2249 or Mesci_6223

21. ATP:L-methionine S-adenosyltransferase (MNXR3487_i), EC 2.5.1.6
   H2O + ATP + L-methionine zwitterion <=> diphosphate(3-) + S-adenosyl-L-methionine + phosphate  (intracellular)
   Genes: Mesci_0026 or Mesci_5635 or MetaCyc_GHQ5_26_MONOMER or MetaCyc_GHQ5_5697_MONOMER

22. S-Adenosyl-L-methionine:DNA (cytosine-5-)-methyltransferase (MNXR59724_i), EC 2.1.1.37
   H(+) + a DNA 5-methylcytosine + S-adenosyl-L-homocysteine <=> DNA-Cytosines + S-adenosyl-L-methionine  (intracellular)
   Genes: Mesci_2775 or MetaCyc_GHQ5_2808_MONOMER

23. S-Adenosyl-L-methionine:L-homocysteine S-methyltransferase (MNXR2929_i), EC 2.1.1.-, 2.1.1.10
   H(+) + S-adenosyl-L-homocysteine + L-methionine zwitterion <=> homocysteine zwitterion + S-adenosyl-L-methionine  (intracellular)
   Genes: Mesci_2384 or Mesci_3363 or Mesci_3387 or MetaCyc_GHQ5_3369_MONOMER or MetaCyc_GHQ5_3425_MONOMER

24. O-acetyl-L-homoserine acetate-lyase (L-homocysteine forming) (MNXR14935_i), EC 2.5.1.49
   H(+) + thioredoxin + trioxidosulfanidosulfate(1-) + O-acetyl-L-homoserine zwitterion <=> homocysteine zwitterion + thioredoxin disulfide + acetate + HSO(3)(-)  (intracellular)
   Genes: Mesci_4427

25. Trimethylaminoacetate:L-homosysteine S-methyltransferase (MNXR949_i), EC 2.1.1.5
   homocysteine zwitterion + betaine <=> N,N-dimethylglycine zwitterion + L-methionine zwitterion  (intracellular)
   Genes: Mesci_2384 or Mesci_3363 or Mesci_3387

26. L-Methionine:oxygen oxidoreductase (deaminating) (MNXR10201_i), EC 1.4.3.2
   H2O + dioxygen + L-methionine zwitterion <=> NH4(+) + hydrogen peroxide + 4-methylthio-2-oxobutanoate  (intracellular)
   Genes: Mesci_3715

27. L-Cystine L-Cysteine-lyase (deaminating) (MNXR1351_i), EC 4.4.1.1, 4.4.1.8
   H2O + L-cystine zwitterion <=> NH4(+) + pyruvate + 3-disulfanyl-L-alanine zwitterion  (intracellular)
   Genes: Mesci_4660

28. L-Cysteine hydrogen-sulfide-lyase (deaminating; pyruvate-forming) (MNXR32753_i), EC 4.1.99.1, 4.4.1.1, 4.4.1.8
   H2O + L-cysteine zwitterion <=> H(+) + NH4(+) + pyruvate + hydrogen sulfide  (intracellular)
   Genes: Mesci_4660

29. L-cystathionine cysteine-lyase (deaminating; 2-oxobutanoate-forming) (MNXR1358_i), EC 4.4.1.1
   H2O + L-cystathionine dizwitterion <=> NH4(+) + 2-oxobutanoate + L-cysteine zwitterion  (intracellular)
   Genes: MetaCyc_GHQ5_779_MONOMER

30. O-Succinyl-L-homoserine succinate-lyase (adding cysteine) (MNXR4843_i), EC 2.5.1.48, 4.2.99.9
   H(+) + succinate(2-) + L-cystathionine dizwitterion <=> L-cysteine zwitterion + O-succinyl-L-homoserinate(1-)  (intracellular)
   Genes: MetaCyc_GHQ5_4717_MONOMER

31. 5-Methyltetrahydropteroyltri-L-glutamate:L-homocysteine S-methyltransferase (MNXR7613_i), EC 2.1.1.14
   homocysteine zwitterion + 5-methyltetrahydropteroyltri-L-glutamate(4-) <=> tetrahydropteroyltri-L-glutamate(4-) + L-methionine zwitterion  (intracellular)
   Genes: Mesci_2384 or Mesci_3363 or Mesci_3387 or MetaCyc_GHQ5_2415_MONOMER

32. S-(5-deoxy-D-ribos-5-yl)-L-homocysteine homocysteine-lyase [(4S)-4,5-dihydroxypentan-2,3-dione-forming] (MNXR4623_i), EC 4.4.1.21
   homocysteine zwitterion + (S)-4,5-dihydroxypentane-2,3-dione <=> S-(5-deoxy-D-ribos-5-yl)-L-homocysteine zwitterion  (intracellular)

33. S-Adenosyl-L-homocysteine homocysteinylribohydrolase (MNXR579_i), EC 3.2.2.9
   adenine + S-(5-deoxy-D-ribos-5-yl)-L-homocysteine zwitterion <=> S-adenosyl-L-homocysteine + H2O  (intracellular)
   Genes: Mesci_2547 or MetaCyc_GHQ5_2579_MONOMER

34. ATP:L-aspartate 4-phosphotransferase (MNXR861_i), EC 2.7.2.4
   ATP + L-aspartate(1-) <=> 4-phosphonato-L-aspartic acid(2-) + ADP  (intracellular)
   Genes: Mesci_1612 or MetaCyc_GHQ5_1625_MONOMER

35. 5-Methylthio-5-deoxy-D-ribose-1-phosphate ketol-isomerase (MNXR3650_i), EC 5.3.1.23
   S-methyl-5-thio-alpha-D-ribose 1-phosphate(2-) <=> S-methyl-5-thio-D-ribulose 1-phosphate(2-)  (intracellular)
   Genes: Mesci_5174 or MetaCyc_GHQ5_5236_MONOMER

36. ATP:S5-methyl-5-thio-D-ribose 1-phosphotransferase (MNXR55736_i), EC 2.7.1.100
   H(+) + S-methyl-5-thio-alpha-D-ribose 1-phosphate(2-) + ADP <=> ATP + 5-S-methyl-5-thio-alpha-D-ribofuranose  (intracellular)
   Genes: Mesci_5173 or MetaCyc_GHQ5_5235_MONOMER

37. Methylthioadenosine methylthioribohydrolase (MNXR55735_i), EC 3.2.2.16, 3.2.2.9
   adenine + 5-S-methyl-5-thio-alpha-D-ribofuranose <=> 5'-S-methyl-5'-thioadenosine + H2O  (intracellular)
   Genes: Mesci_2547 or MetaCyc_GHQ5_2579_MONOMER

38. S-methyl-5'-thioadenosine:phosphate S-methyl-5-thio-alpha-D-ribosyl-transferase (MNXR3639_i), EC 2.4.2.28
   adenine + S-methyl-5-thio-alpha-D-ribose 1-phosphate(2-) <=> 5'-S-methyl-5'-thioadenosine + phosphate  (intracellular)
   Genes: MetaCyc_GHQ5_2579_MONOMER